output_orthofinder_from_CFT073 (PaulineGHG/aucomana), a genome-scale metabolic model of an organism or community that the file does not name: subsystems with one or two reactions (part 1 of 5)

ketogluconate metabolism
- 2-keto-D-gluconate + NADPH + H+ → D-gluconate + NADP+ in the cytosol. 2-ketogluconate reductase, encoded by EC042_3859.
- 2-keto-D-gluconate + NADP+ ⇌ H+ + NADPH + 2,5-didehydro-D-gluconate in the cytosol. 2,5-diketo-D-gluconic acid reductase A, encoded by (EC042_0200) or (EC042_0332) or (EC042_0335) or (EC042_3301).

L-ascorbate biosynthesis VI (engineered pathway)
- 2-keto-D-gluconate + NADP+ ⇌ H+ + NADPH + 2,5-didehydro-D-gluconate in the cytosol. 2,5-diketo-D-gluconic acid reductase A, encoded by (EC042_0200) or (EC042_0332) or (EC042_0335) or (EC042_3301).
- a ubiquinone [cytosol] + D-glucopyranose [extracellular] → an ubiquinol [cytosol] + D-glucono-1,5-lactone [extracellular]. Glucose dehydrogenase, encoded by EC042_0123.

L-carnitine degradation III
- (S)-malate + NAD+ → pyruvate + CO2 + NADH in the cytosol. NAD-dependent malic enzyme, encoded by EC042_1612.

L-malate degradation II
- (S)-malate + NAD+ → pyruvate + CO2 + NADH in the cytosol. NAD-dependent malic enzyme, encoded by EC042_1612.

photosynthesis light reactions
- NADP+ + H+ + 2 a reduced ferredoxin [iron-sulfur] cluster ⇌ 2 an oxidized ferredoxin [iron-sulfur] cluster + NADPH in the extracellular. Ferredoxin--NADP reductase, encoded by EC042_4298.

NADPH to cytochrome c oxidase via plastocyanin
- NADP+ + H+ + 2 a reduced ferredoxin [iron-sulfur] cluster ⇌ 2 an oxidized ferredoxin [iron-sulfur] cluster + NADPH in the extracellular. Ferredoxin--NADP reductase, encoded by EC042_4298.

tetrahydropteridine recycling
- a 6,7-dihydropteridine + NAD(P)H + H+ → a 5,6,7,8-tetrahydropteridine + NAD(P)+ in the cytosol. Oxygen-insensitive NAD(P)H nitroreductase, encoded by EC042_0612.

nitrate reduction IV (dissimilatory)
- nitrate + 2 a reduced [NapC protein] + 2 H+ → H2O + 2 an oxidized [NapC protein] + nitrite in the extracellular. Respiratory nitrate reductase 2, encoded by (EC042_1072) or (EC042_1595) or (EC042_1283) or (EC042_1284) or (EC042_2447) or (EC042_2443) or (EC042_1596) or (EC042_1594) or (EC042_1282) or (EC042_1597) or (EC042_4442) or (EC042_2040) or (EC042_1285).
- nitrite + 8 H+ + 6 a reduced c-type cytochrome → ammonium + 2 H2O + 6 an oxidized c-type cytochrome in the extracellular. Cytochrome c552 precursor, encoded by EC042_4441.

assimilatory sulfate reduction I
- 3'-phosphoadenylyl-sulfate + a reduced thioredoxin → adenosine 3',5'-bisphosphate + an oxidized thioredoxin + sulfite + 2 H+ in the cytosol. Phosphoadenosine phosphosulfate reductase, encoded by EC042_2957.
- sulfite + 3 NADPH + 5 H+ → hydrogen sulfide + 3 H2O + 3 NADP+ in the cytosol. Sulfite reductase [NADPH], encoded by (EC042_2958) or (EC042_2959).

ascorbate glutathione cycle
- dehydroascorbate + 2 glutathione → L-ascorbate + glutathione disulfide in the cytosol. Glutaredoxin 1, encoded by EC042_0940.

ascorbate recycling (cytosolic)
- dehydroascorbate + 2 glutathione → L-ascorbate + glutathione disulfide in the cytosol. Glutaredoxin 1, encoded by EC042_0940.

fructose degradation
- ATP + β-D-fructofuranose 1-phosphate → H+ + ADP + β-D-fructose 1,6-bisphosphate in the cytosol. 1-phosphofructokinase, encoded by EC042_2401.

phosphopantothenate biosynthesis III (archaebacteria)
- 5,10-methylene-tetrahydromethanopterin + 3-methyl-2-oxobutanoate + H2O → 2-dehydropantoate + tetrahydromethanopterin in the cytosol. 3-methyl-2-oxobutanoate hydroxymethyltransferase, encoded by EC042_0135.
- H+ + 2-dehydropantoate + NADPH → (R)-pantoate + NADP+ in the cytosol. 2-dehydropantoate 2-reductase, encoded by EC042_0463.

ubiquinol-9 biosynthesis (eukaryotic)
- S-adenosyl-L-methionine + 3-demethylubiquinol-9 → H+ + ubiquinol-9 + S-adenosyl-L-homocysteine in the cytosol. 3-demethylubiquinone-9 3-methyltransferase, encoded by EC042_2472.

ubiquinol-9 biosynthesis (prokaryotic)
- S-adenosyl-L-methionine + 3-demethylubiquinol-9 → H+ + ubiquinol-9 + S-adenosyl-L-homocysteine in the cytosol. 3-demethylubiquinone-9 3-methyltransferase, encoded by EC042_2472.

cyclopropane fatty acid (CFA) biosynthesis
- S-adenosyl-L-methionine + a [phospholipid] cis-olefinic fatty acid → a [phospholipid] fatty acid containing cyclopropane + S-adenosyl-L-homocysteine + H+ in the cytosol. Cyclopropane-fatty-acyl-phospholipid synthase, encoded by EC042_1830.

peptidoglycan biosynthesis III (mycobacteria)
- 2 ditrans,octacis-undecaprenyldiphospho-[(N-acetyl-β-D-glucosaminyl)-(1,4)-]-N-acetyl-α-D-muramoyl-L-alanyl-γ-D-glutamyl-meso-2,6-diaminopimeloyl-D-alanyl-D-alanine → di-trans,octa-cis-undecaprenyl diphosphate + ditrans,octacis-undecaprenyldiphospho-[(N-acetyl-β-D-glucosaminyl)-(1,4)-]-N-acetyl-α-D-muramoyl-L-alanyl-γ-D-glutamyl-meso-2,6-diaminopimeloyl-D-alanyl-D-alanine in the cytosol. Peptidoglycan synthetase ftsI precursor, encoded by EC042_0085.

lipid A-core biosynthesis (P. gingivalis)
- sn-glycerol 3-phosphate + CTP + H+ → CDP-glycerol + diphosphate in the cytosol. Putative glycerol-3-phosphate cytidyltransferase, encoded by EC042_0259.

malonate decarboxylase activation
- 3'-dephospho-CoA + ATP → 2'-(5''-triphospho-α-D-ribosyl)-3'-dephospho-CoA + adenine in the cytosol. 2-(5''-triphosphoribosyl)-3'-dephosphocoenzyme-A synthase, encoded by EC042_0650.

L-selenocysteine biosynthesis II (archaea and eukaryotes)
- H2O + selenide + ATP → selenophosphate + phosphate + AMP in the cytosol. Selenide,water dikinase, encoded by EC042_1930.
- a tRNAsec + L-serine + ATP → an L-seryl-[tRNAsec] + diphosphate + AMP in the cytosol. Seryl-tRNA synthetase, encoded by EC042_0985.

quinate degradation I
- 3-dehydroquinate ⇌ 3-dehydroshikimate + H2O in the cytosol. 3-dehydroquinate dehydratase, encoded by EC042_1860.

quinate degradation II
- 3-dehydroquinate ⇌ 3-dehydroshikimate + H2O in the cytosol. 3-dehydroquinate dehydratase, encoded by EC042_1860.

gallate biosynthesis
- 3-dehydroquinate ⇌ 3-dehydroshikimate + H2O in the cytosol. 3-dehydroquinate dehydratase, encoded by EC042_1860.

3-dehydroquinate biosynthesis I
- H2O + phosphoenolpyruvate + D-erythrose 4-phosphate ⇌ 3-deoxy-D-arabino-heptulosonate 7-phosphate + phosphate in the cytosol. Phospho-2-dehydro-3-deoxyheptonate aldolase, Trp-sensitive, encoded by (EC042_2801) or (EC042_0774) or (EC042_1871) or (EC042_1871).
- 3-deoxy-D-arabino-heptulosonate 7-phosphate → 3-dehydroquinate + phosphate in the cytosol. 3-dehydroquinate synthase, encoded by EC042_3650.

acyl carrier protein metabolism
- all holo-acyl carrier proteins + H2O → 4'-phosphopantetheine + all apo-acyl carrier proteins + H+ in the cytosol. Acyl carrier protein phosphodiesterase, encoded by EC042_1540.
- all apo-acyl carrier proteins + CoA → adenosine 3',5'-bisphosphate + all holo-acyl carrier proteins + H+ in the cytosol. 4'-phosphopantetheinyl transferase acpT, encoded by (EC042_2767) or (EC042_3755).

erythro-tetrahydrobiopterin biosynthesis I
- GTP + H2O → H+ + formate + 7,8-dihydroneopterin 3'-triphosphate in the cytosol. GTP cyclohydrolase I, encoded by EC042_2386.
- 7,8-dihydroneopterin 3'-triphosphate → (6R)-6-pyruvoyl-5,6,7,8-tetrahydropterin + triphosphate + H+ in the cytosol. Putative 6-pyruvoyl tetrahydrobiopterin synthase, encoded by EC042_2960.

threo-tetrahydrobiopterin biosynthesis
- GTP + H2O → H+ + formate + 7,8-dihydroneopterin 3'-triphosphate in the cytosol. GTP cyclohydrolase I, encoded by EC042_2386.
- 7,8-dihydroneopterin 3'-triphosphate → (6R)-6-pyruvoyl-5,6,7,8-tetrahydropterin + triphosphate + H+ in the cytosol. Putative 6-pyruvoyl tetrahydrobiopterin synthase, encoded by EC042_2960.

PWY-8254
- cholate + NAD+ → H+ + NADH + 3α,12α-dihydroxy-7-oxo-5β-cholan-24-oate in the cytosol. 7-alpha-hydroxysteroid dehydrogenase, encoded by EC042_1787.
- chenodeoxycholate + NAD+ → 7-oxolithocholate + NADH + H+ in the cytosol. chenodeoxycholate dehydrogenase, encoded by EC042_1787.

8-amino-7-oxononanoate biosynthesis III
- H+ + L-alanine + pimeloyl-CoA → CO2 + CoA + (8S)-8-amino-7-oxononanoate in the cytosol. 8-amino-7-oxononanoate synthase, encoded by EC042_0859.

cis-genanyl-CoA degradation
- CoA + ATP + acetate → acetyl-CoA + diphosphate + AMP in the cytosol. Acetyl-coenzyme A synthetase, encoded by EC042_4440.

ethanol degradation III
- CoA + ATP + acetate → acetyl-CoA + diphosphate + AMP in the cytosol. Acetyl-coenzyme A synthetase, encoded by EC042_4440.

acetate conversion to acetyl-CoA
- CoA + ATP + acetate → acetyl-CoA + diphosphate + AMP in the cytosol. Acetyl-coenzyme A synthetase, encoded by EC042_4440.

ethanol degradation IV
- CoA + ATP + acetate → acetyl-CoA + diphosphate + AMP in the cytosol. Acetyl-coenzyme A synthetase, encoded by EC042_4440.
- ethanol + hydrogen peroxide → 2 H2O + acetaldehyde in the cytosol. Catalase HPII, encoded by (EC042_4318) or (EC042_1897).

ethanol degradation II
- CoA + ATP + acetate → acetyl-CoA + diphosphate + AMP in the cytosol. Acetyl-coenzyme A synthetase, encoded by EC042_4440.
- ethanol + NAD+ ⇌ acetaldehyde + NADH + H+ in the cytosol. Alcohol dehydrogenase, propanol-preferring, encoded by (EC042_0393) or (EC042_3900) or (EC042_1611).

acetate and ATP formation from acetyl-CoA I
- ATP + acetate ⇌ ADP + acetyl phosphate in the cytosol. Acetate kinase, encoded by (EC042_3407) or (EC042_2537).
- phosphate + acetyl-CoA ⇌ acetyl phosphate + CoA in the cytosol. Phosphate acetyltransferase, encoded by EC042_2538.

methanogenesis from acetate
- ATP + acetate ⇌ ADP + acetyl phosphate in the cytosol. Acetate kinase, encoded by (EC042_3407) or (EC042_2537).
- phosphate + acetyl-CoA ⇌ acetyl phosphate + CoA in the cytosol. Phosphate acetyltransferase, encoded by EC042_2538.

glycine degradation (Stickland reaction)
- ATP + acetate ⇌ ADP + acetyl phosphate in the cytosol. Acetate kinase, encoded by (EC042_3407) or (EC042_2537).

pyruvate fermentation to acetone
- acetyl-CoA + acetoacetate ⇌ acetate + acetoacetyl-CoA in the cytosol. Putative acetyl-CoA:acetoacetyl-CoA transferase, encoded by EC042_1861.
- 2 acetyl-CoA ⇌ CoA + acetoacetyl-CoA in the cytosol. Probable acetyl-CoA acetyltransferase, encoded by (EC042_3042) or (EC042_2465) or (EC042_2582) or (EC042_4223).

acetoacetate degradation (to acetyl CoA)
- acetyl-CoA + acetoacetate ⇌ acetate + acetoacetyl-CoA in the cytosol. Putative acetyl-CoA:acetoacetyl-CoA transferase, encoded by EC042_1861.
- 2 acetyl-CoA ⇌ CoA + acetoacetyl-CoA in the cytosol. Probable acetyl-CoA acetyltransferase, encoded by (EC042_3042) or (EC042_2465) or (EC042_2582) or (EC042_4223).

pyruvate fermentation to (R)-acetoin I
- H+ + 2 pyruvate → (S)-2-acetolactate + CO2 in the cytosol. Acetolactate synthase isozyme III, encoded by (EC042_4147) or (EC042_0080) or (EC042_4026) or (EC042_0079) or (EC042_4025) or (EC042_4146).

pyruvate fermentation to (R)-acetoin II
- H+ + 2 pyruvate → (S)-2-acetolactate + CO2 in the cytosol. Acetolactate synthase isozyme III, encoded by (EC042_4147) or (EC042_0080) or (EC042_4026) or (EC042_0079) or (EC042_4025) or (EC042_4146).

pyruvate fermentation to (S)-acetoin
- H+ + 2 pyruvate → (S)-2-acetolactate + CO2 in the cytosol. Acetolactate synthase isozyme III, encoded by (EC042_4147) or (EC042_0080) or (EC042_4026) or (EC042_0079) or (EC042_4025) or (EC042_4146).
- diacetyl + NADH + H+ → (S)-acetoin + NAD+ in the cytosol. Oxidoreductase ucpA, encoded by EC042_2635.

2-methylpropene degradation
- 2 acetyl-CoA ⇌ CoA + acetoacetyl-CoA in the cytosol. Probable acetyl-CoA acetyltransferase, encoded by (EC042_3042) or (EC042_2465) or (EC042_2582) or (EC042_4223).

pyruvate fermentation to hexanol (engineered)
- 2 acetyl-CoA ⇌ CoA + acetoacetyl-CoA in the cytosol. Probable acetyl-CoA acetyltransferase, encoded by (EC042_3042) or (EC042_2465) or (EC042_2582) or (EC042_4223).
- butanoyl-CoA + acetyl-CoA ⇌ 3-oxohexanoyl-CoA + CoA in the cytosol. Probable acetyl-CoA acetyltransferase, encoded by (EC042_3042) or (EC042_2465) or (EC042_2582) or (EC042_4223).

mevalonate pathway II (archaea)
- 2 acetyl-CoA ⇌ CoA + acetoacetyl-CoA in the cytosol. Probable acetyl-CoA acetyltransferase, encoded by (EC042_3042) or (EC042_2465) or (EC042_2582) or (EC042_4223).
- isopentenyl diphosphate ⇌ prenyl diphosphate in the cytosol. Isopentenyl-diphosphate delta-isomerase, encoded by EC042_pAA004 and EC042_3100.

crotonate fermentation (to acetate and cyclohexane carboxylate)
- 2 acetyl-CoA ⇌ CoA + acetoacetyl-CoA in the cytosol. Probable acetyl-CoA acetyltransferase, encoded by (EC042_3042) or (EC042_2465) or (EC042_2582) or (EC042_4223).

ethylmalonyl-CoA pathway
- 2 acetyl-CoA ⇌ CoA + acetoacetyl-CoA in the cytosol. Probable acetyl-CoA acetyltransferase, encoded by (EC042_3042) or (EC042_2465) or (EC042_2582) or (EC042_4223).

(R)- and (S)-3-hydroxybutanoate biosynthesis (engineered)
- 2 acetyl-CoA ⇌ CoA + acetoacetyl-CoA in the cytosol. Probable acetyl-CoA acetyltransferase, encoded by (EC042_3042) or (EC042_2465) or (EC042_2582) or (EC042_4223).

isopropanol biosynthesis (engineered)
- 2 acetyl-CoA ⇌ CoA + acetoacetyl-CoA in the cytosol. Probable acetyl-CoA acetyltransferase, encoded by (EC042_3042) or (EC042_2465) or (EC042_2582) or (EC042_4223).

isoprene biosynthesis II (engineered)
- 2 acetyl-CoA ⇌ CoA + acetoacetyl-CoA in the cytosol. Probable acetyl-CoA acetyltransferase, encoded by (EC042_3042) or (EC042_2465) or (EC042_2582) or (EC042_4223).
- isopentenyl diphosphate ⇌ prenyl diphosphate in the cytosol. Isopentenyl-diphosphate delta-isomerase, encoded by EC042_pAA004 and EC042_3100.

acetyl-CoA fermentation to butanoate
- butanoyl-CoA + acetate ⇌ butanoate + acetyl-CoA in the cytosol. Acetate CoA-transferase, encoded by (EC042_2462) or (EC042_2463).
- 2 acetyl-CoA ⇌ CoA + acetoacetyl-CoA in the cytosol. Probable acetyl-CoA acetyltransferase, encoded by (EC042_3042) or (EC042_2465) or (EC042_2582) or (EC042_4223).

mevalonate pathway III (archaea)
- 2 acetyl-CoA ⇌ CoA + acetoacetyl-CoA in the cytosol. Probable acetyl-CoA acetyltransferase, encoded by (EC042_3042) or (EC042_2465) or (EC042_2582) or (EC042_4223).
- isopentenyl diphosphate ⇌ prenyl diphosphate in the cytosol. Isopentenyl-diphosphate delta-isomerase, encoded by EC042_pAA004 and EC042_3100.

mevalonate pathway IV (archaea)
- 2 acetyl-CoA ⇌ CoA + acetoacetyl-CoA in the cytosol. Probable acetyl-CoA acetyltransferase, encoded by (EC042_3042) or (EC042_2465) or (EC042_2582) or (EC042_4223).
- isopentenyl diphosphate ⇌ prenyl diphosphate in the cytosol. Isopentenyl-diphosphate delta-isomerase, encoded by EC042_pAA004 and EC042_3100.

polyhydroxybutanoate biosynthesis
- 2 acetyl-CoA ⇌ CoA + acetoacetyl-CoA in the cytosol. Probable acetyl-CoA acetyltransferase, encoded by (EC042_3042) or (EC042_2465) or (EC042_2582) or (EC042_4223).

2-deoxy-D-ribose degradation II
- 2 acetyl-CoA ⇌ CoA + acetoacetyl-CoA in the cytosol. Probable acetyl-CoA acetyltransferase, encoded by (EC042_3042) or (EC042_2465) or (EC042_2582) or (EC042_4223).
- D-glycerate + ATP → H+ + 2-phospho-D-glycerate + ADP in the cytosol. Glycerate kinase 2, encoded by (EC042_0557) or (EC042_3414).

pyruvate fermentation to butanoate
- 2 acetyl-CoA ⇌ CoA + acetoacetyl-CoA in the cytosol. Probable acetyl-CoA acetyltransferase, encoded by (EC042_3042) or (EC042_2465) or (EC042_2582) or (EC042_4223).

L-glutamate degradation V (via hydroxyglutarate)
- butanoyl-CoA + acetate ⇌ butanoate + acetyl-CoA in the cytosol. Acetate CoA-transferase, encoded by (EC042_2462) or (EC042_2463).
- 2 acetyl-CoA ⇌ CoA + acetoacetyl-CoA in the cytosol. Probable acetyl-CoA acetyltransferase, encoded by (EC042_3042) or (EC042_2465) or (EC042_2582) or (EC042_4223).

ketolysis
- 2 acetyl-CoA ⇌ CoA + acetoacetyl-CoA in the cytosol. Probable acetyl-CoA acetyltransferase, encoded by (EC042_3042) or (EC042_2465) or (EC042_2582) or (EC042_4223).

pyruvate fermentation to butanol II (engineered)
- 2 acetyl-CoA ⇌ CoA + acetoacetyl-CoA in the cytosol. Probable acetyl-CoA acetyltransferase, encoded by (EC042_3042) or (EC042_2465) or (EC042_2582) or (EC042_4223).

glutaryl-CoA degradation
- 2 acetyl-CoA ⇌ CoA + acetoacetyl-CoA in the cytosol. Probable acetyl-CoA acetyltransferase, encoded by (EC042_3042) or (EC042_2465) or (EC042_2582) or (EC042_4223).

ketogenesis
- 2 acetyl-CoA ⇌ CoA + acetoacetyl-CoA in the cytosol. Probable acetyl-CoA acetyltransferase, encoded by (EC042_3042) or (EC042_2465) or (EC042_2582) or (EC042_4223).

mevalonate pathway I
- 2 acetyl-CoA ⇌ CoA + acetoacetyl-CoA in the cytosol. Probable acetyl-CoA acetyltransferase, encoded by (EC042_3042) or (EC042_2465) or (EC042_2582) or (EC042_4223).
- isopentenyl diphosphate ⇌ prenyl diphosphate in the cytosol. Isopentenyl-diphosphate delta-isomerase, encoded by EC042_pAA004 and EC042_3100.

pyruvate fermentation to butanol I
- 2 acetyl-CoA ⇌ CoA + acetoacetyl-CoA in the cytosol. Probable acetyl-CoA acetyltransferase, encoded by (EC042_3042) or (EC042_2465) or (EC042_2582) or (EC042_4223).

methyl tert-butyl ether degradation
- 2 acetyl-CoA ⇌ CoA + acetoacetyl-CoA in the cytosol. Probable acetyl-CoA acetyltransferase, encoded by (EC042_3042) or (EC042_2465) or (EC042_2582) or (EC042_4223).

jadomycin biosynthesis
- ATP + acetyl-CoA + hydrogencarbonate → ADP + phosphate + malonyl-CoA + H+ in the cytosol. Biotin carboxyl carrier protein of acetyl-CoA carboxylase, encoded by (EC042_3538) or (EC042_2557) or (EC042_0183).

PWY66-429
- ATP + acetyl-CoA + hydrogencarbonate → ADP + phosphate + malonyl-CoA + H+ in the cytosol. Biotin carboxyl carrier protein of acetyl-CoA carboxylase, encoded by (EC042_3538) or (EC042_2557) or (EC042_0183).
- malonyl-CoA + a soluble [acyl-carrier protein] → CoA + a malonyl-[acp] in the cytosol. Malonyl CoA-acyl carrier protein transacylase, encoded by EC042_1162.

fatty acid biosynthesis initiation (type I)
- ATP + acetyl-CoA + hydrogencarbonate → ADP + phosphate + malonyl-CoA + H+ in the cytosol. Biotin carboxyl carrier protein of acetyl-CoA carboxylase, encoded by (EC042_3538) or (EC042_2557) or (EC042_0183).

phosphate acquisition
- H2O + a phosphate monoester → an alcohol + phosphate in the cytosol. Acid phosphatase surE, encoded by (EC042_4424) or (EC042_2938).

N-acetylneuraminate and N-acetylmannosamine degradation II
- N-acetylneuraminate ⇌ pyruvate + N-Acetyl-D-mannosamine in the cytosol. N-acetylneuraminate lyase subunit, encoded by EC042_4655 and EC042_3509.

N-acetylneuraminate and N-acetylmannosamine degradation I
- N-acetylneuraminate ⇌ pyruvate + N-Acetyl-D-mannosamine in the cytosol. N-acetylneuraminate lyase subunit, encoded by EC042_4655 and EC042_3509.

L-cysteine biosynthesis I
- L-serine + acetyl-CoA → O-acetyl-L-serine + CoA in the cytosol. Serine acetyltransferase, encoded by EC042_3917.
- O-acetyl-L-serine + hydrogen sulfide → L-cysteine + acetate + H+ in the cytosol. Cysteine synthase A, encoded by (EC042_2623) or (EC042_2630).

fatty acid beta-oxidation II (peroxisome)
- a 2,3,4-saturated fatty acid + CoA + ATP → a 2,3,4-saturated fatty acyl CoA + diphosphate + AMP in the cytosol. 2,3,4-saturated fatty acyl-CoA synthetase, encoded by EC042_1970.
- CoA + a 2,3,4-saturated 3-oxoacyl-CoA → a 2,3,4-saturated fatty acyl CoA + acetyl-CoA in the cytosol. Probable 3-ketoacyl-CoA thiolase, encoded by (EC042_4223) or (EC042_2582).

fatty acid beta-oxidation (peroxisome, yeast)
- a 2,3,4-saturated fatty acid + CoA + ATP → a 2,3,4-saturated fatty acyl CoA + diphosphate + AMP in the cytosol. 2,3,4-saturated fatty acyl-CoA synthetase, encoded by EC042_1970.
- CoA + a 2,3,4-saturated 3-oxoacyl-CoA → a 2,3,4-saturated fatty acyl CoA + acetyl-CoA in the cytosol. Probable 3-ketoacyl-CoA thiolase, encoded by (EC042_4223) or (EC042_2582).

fatty acid beta-oxidation I
- a 2,3,4-saturated fatty acid + CoA + ATP → a 2,3,4-saturated fatty acyl CoA + diphosphate + AMP in the cytosol. 2,3,4-saturated fatty acyl-CoA synthetase, encoded by EC042_1970.
- CoA + a 2,3,4-saturated 3-oxoacyl-CoA → a 2,3,4-saturated fatty acyl CoA + acetyl-CoA in the cytosol. Probable 3-ketoacyl-CoA thiolase, encoded by (EC042_4223) or (EC042_2582).

fatty acid beta-oxidation VI (peroxisome)
- a 2,3,4-saturated fatty acid + CoA + ATP → a 2,3,4-saturated fatty acyl CoA + diphosphate + AMP in the cytosol. 2,3,4-saturated fatty acyl-CoA synthetase, encoded by EC042_1970.
- CoA + a 2,3,4-saturated 3-oxoacyl-CoA → a 2,3,4-saturated fatty acyl CoA + acetyl-CoA in the cytosol. Probable 3-ketoacyl-CoA thiolase, encoded by (EC042_4223) or (EC042_2582).

4-aminobenzoate biosynthesis
- chorismate + L-glutamine ⇌ 4-amino-4-deoxychorismate + L-glutamate in the cytosol. Para-aminobenzoate synthase component I, encoded by (EC042_3623) or (EC042_1977).
- 4-amino-4-deoxychorismate → H+ + 4-aminobenzoate + pyruvate in the cytosol. 4-amino-4-deoxychorismate lyase, encoded by EC042_1166.

4-aminobenzoate biosynthesis II
- 4-amino-4-deoxychorismate → H+ + 4-aminobenzoate + pyruvate in the cytosol. 4-amino-4-deoxychorismate lyase, encoded by EC042_1166.

L-cysteine biosynthesis VI (reverse transsulfuration)
- S-adenosyl-L-homocysteine + H2O → S-ribosyl-L-homocysteine + adenine in the cytosol. MTA/SAH nucleosidase, encoded by EC042_0159.
- O-succinyl-L-homoserine + L-cysteine ⇌ L-cystathionine + H+ + succinate in the cytosol. Cystathionine gamma-synthase, encoded by EC042_4313.

autoinducer AI-2 biosynthesis I
- S-adenosyl-L-homocysteine + H2O → S-ribosyl-L-homocysteine + adenine in the cytosol. MTA/SAH nucleosidase, encoded by EC042_0159.

autoinducer AI-2 biosynthesis II (Vibrio)
- S-adenosyl-L-homocysteine + H2O → S-ribosyl-L-homocysteine + adenine in the cytosol. MTA/SAH nucleosidase, encoded by EC042_0159.

adenine and adenosine salvage I
- adenosine + phosphate ⇌ adenine + α-D-ribose-1-phosphate in the cytosol. Purine nucleoside phosphorylase, encoded by EC042_4881.
- adenine + 5-phospho-α-D-ribose 1-diphosphate → AMP + diphosphate in the cytosol. Adenine phosphoribosyltransferase, encoded by EC042_0507.

(aminomethyl)phosphonate degradation
- adenine + 5-phospho-α-D-ribose 1-diphosphate → AMP + diphosphate in the cytosol. Adenine phosphoribosyltransferase, encoded by EC042_0507.
- H2O + diphosphate → H+ + 2 phosphate in the cytosol. Inorganic pyrophosphatase, encoded by EC042_4705.

glyphosate degradation III
- adenine + 5-phospho-α-D-ribose 1-diphosphate → AMP + diphosphate in the cytosol. Adenine phosphoribosyltransferase, encoded by EC042_0507.
- H2O + diphosphate → H+ + 2 phosphate in the cytosol. Inorganic pyrophosphatase, encoded by EC042_4705.

adenine and adenosine salvage II
- adenine + 5-phospho-α-D-ribose 1-diphosphate → AMP + diphosphate in the cytosol. Adenine phosphoribosyltransferase, encoded by EC042_0507.

sulfate activation for sulfonation
- H+ + ATP + sulfate ⇌ adenosine 5'-phosphosulfate + diphosphate in the cytosol. Sulfate adenylyltransferase, encoded by (EC042_2945) or (EC042_2946).
- adenosine 5'-phosphosulfate + ATP → H+ + 3'-phosphoadenylyl-sulfate + ADP in the cytosol. Adenylylsulfate kinase, encoded by EC042_2944.

menaquinol-8 biosynthesis
- S-adenosyl-L-methionine + demethylmenaquinol-8 → menaquinol-8 + H+ + S-adenosyl-L-homocysteine in the cytosol. Ubiquinone/menaquinone biosynthesis methyltransferase ubiE, encoded by (EC042_4213) or (EC042_4303).

adenosine deoxyribonucleotides de novo biosynthesis
- ADP + a reduced thioredoxin → dADP + an oxidized thioredoxin + H2O in the cytosol. ADP reductase, encoded by (EC042_2874) or (EC042_2474) or (EC042_2873) or (EC042_2475).

L-arginine degradation III (arginine decarboxylase/agmatinase pathway)
- L-arginine + H+ → agmatine + CO2 in the cytosol. Biosynthetic arginine decarboxylase, encoded by (EC042_3147) or (EC042_4483).
- H2O + agmatine → urea + putrescine in the cytosol. Agmatinase, encoded by EC042_3146.

putrescine biosynthesis I
- L-arginine + H+ → agmatine + CO2 in the cytosol. Biosynthetic arginine decarboxylase, encoded by (EC042_3147) or (EC042_4483).
- H2O + agmatine → urea + putrescine in the cytosol. Agmatinase, encoded by EC042_3146.

inosine-5'-phosphate biosynthesis III
- ATP + L-aspartate + 5-amino-1-(5-phospho-D-ribosyl)imidazole-4-carboxylate → H+ + ADP + phosphate + 5'-phosphoribosyl-4-(N-succinocarboxamide)-5-aminoimidazole in the cytosol. Phosphoribosylaminoimidazole-succinocarboxamide synthase, encoded by EC042_2677.
- 5'-phosphoribosyl-4-(N-succinocarboxamide)-5-aminoimidazole ⇌ 5-amino-1-(5-phospho-D-ribosyl)imidazole-4-carboxamide + fumarate in the cytosol. Adenylosuccinate lyase, encoded by EC042_1202.

inosine-5'-phosphate biosynthesis I
- ATP + L-aspartate + 5-amino-1-(5-phospho-D-ribosyl)imidazole-4-carboxylate → H+ + ADP + phosphate + 5'-phosphoribosyl-4-(N-succinocarboxamide)-5-aminoimidazole in the cytosol. Phosphoribosylaminoimidazole-succinocarboxamide synthase, encoded by EC042_2677.
- 5'-phosphoribosyl-4-(N-succinocarboxamide)-5-aminoimidazole ⇌ 5-amino-1-(5-phospho-D-ribosyl)imidazole-4-carboxamide + fumarate in the cytosol. Adenylosuccinate lyase, encoded by EC042_1202.

L-threonine degradation II
- glycine + acetyl-CoA ⇌ L-2-amino-3-oxobutanoate + CoA in the cytosol. 2-amino-3-ketobutyrate coenzyme A ligase, encoded by EC042_3927.
- L-threonine + NAD+ → L-2-amino-3-oxobutanoate + NADH + H+ in the cytosol. Threonine 3-dehydrogenase, encoded by EC042_3926.

PWY-8072
- L-alanine ⇌ D-alanine in the cytosol. Alanine racemase, catabolic, encoded by (EC042_1239) or (EC042_4421).

ansatrienin biosynthesis
- L-alanine ⇌ D-alanine in the cytosol. Alanine racemase, catabolic, encoded by (EC042_1239) or (EC042_4421).

L-alanine degradation I
- L-alanine ⇌ D-alanine in the cytosol. Alanine racemase, catabolic, encoded by (EC042_1239) or (EC042_4421).

pyruvate fermentation to ethanol II
- ethanol + NAD+ ⇌ acetaldehyde + NADH + H+ in the cytosol. Alcohol dehydrogenase, propanol-preferring, encoded by (EC042_0393) or (EC042_3900) or (EC042_1611).

pyruvate fermentation to ethanol I
- ethanol + NAD+ ⇌ acetaldehyde + NADH + H+ in the cytosol. Alcohol dehydrogenase, propanol-preferring, encoded by (EC042_0393) or (EC042_3900) or (EC042_1611).
- formate + acetyl-CoA ⇌ pyruvate + CoA in the cytosol. Putative conserved protein, encoded by (EC042_4326) or (EC042_4326) or (EC042_0912).

pyruvate fermentation to ethanol III
- ethanol + NAD+ ⇌ acetaldehyde + NADH + H+ in the cytosol. Alcohol dehydrogenase, propanol-preferring, encoded by (EC042_0393) or (EC042_3900) or (EC042_1611).

acetaldehyde biosynthesis I
- ethanol + NAD+ ⇌ acetaldehyde + NADH + H+ in the cytosol. Alcohol dehydrogenase, propanol-preferring, encoded by (EC042_0393) or (EC042_3900) or (EC042_1611).

ethanol degradation I
- ethanol + NAD+ ⇌ acetaldehyde + NADH + H+ in the cytosol. Alcohol dehydrogenase, propanol-preferring, encoded by (EC042_0393) or (EC042_3900) or (EC042_1611).

trehalose degradation VI (periplasmic)
- α,α-trehalose + H2O → β-D-glucopyranose + α-D-glucopyranose in the cytosol. Probable cytoplasmic trehalase, encoded by (EC042_3814) or (EC042_1253).
- α-D-glucopyranose ⇌ β-D-glucopyranose in the cytosol. Aldose 1-epimerase, encoded by EC042_0776.

allantoin degradation to ureidoglycolate II (ammonia producing)
- (S)-(+)-allantoin + H2O → H+ + allantoate in the cytosol. Allantoinase, encoded by EC042_0555.
- 2 H+ + allantoate + H2O → (S)-ureidoglycine + ammonium + CO2 in the cytosol. Allantoate amidohydrolase, encoded by EC042_0559.

allantoin degradation to ureidoglycolate I (urea producing)
- (S)-(+)-allantoin + H2O → H+ + allantoate in the cytosol. Allantoinase, encoded by EC042_0555.

melibiose degradation
- melibiose + H2O → Galactose + D-glucopyranose in the cytosol. Alpha-galactosidase, encoded by EC042_4485.

adenosine nucleotides degradation III
- AMP + H2O → D-ribofuranose 5-phosphate + adenine in the cytosol. AMP nucleosidase, encoded by EC042_2223.

acridone alkaloid biosynthesis
- chorismate + L-glutamine ⇌ H+ + anthranilate + L-glutamate + pyruvate in the cytosol. Anthranilate synthase, encoded by (EC042_1389) or (EC042_1390).

4-hydroxy-2(1H)-quinolone biosynthesis
- chorismate + L-glutamine ⇌ H+ + anthranilate + L-glutamate + pyruvate in the cytosol. Anthranilate synthase, encoded by (EC042_1389) or (EC042_1390).

arginine dependent acid resistance
- L-arginine + H+ → agmatine + CO2 in the cytosol. Biosynthetic arginine decarboxylase, encoded by (EC042_3147) or (EC042_4483).

putrescine biosynthesis II
- L-arginine + H+ → agmatine + CO2 in the cytosol. Biosynthetic arginine decarboxylase, encoded by (EC042_3147) or (EC042_4483).

L-arginine degradation IV (arginine decarboxylase/agmatine deiminase pathway)
- L-arginine + H+ → agmatine + CO2 in the cytosol. Biosynthetic arginine decarboxylase, encoded by (EC042_3147) or (EC042_4483).

spermidine biosynthesis III
- L-arginine + H+ → agmatine + CO2 in the cytosol. Biosynthetic arginine decarboxylase, encoded by (EC042_3147) or (EC042_4483).
- S-adenosyl-L-methionine + H+ → CO2 + S-adenosyl 3-(methylsulfanyl)propylamine in the cytosol. S-adenosylmethionine decarboxylase proenzyme, encoded by EC042_0119.

nitric oxide biosynthesis II (mammals)
- L-aspartate + ATP + L-citrulline → H+ + L-arginino-succinate + diphosphate + AMP in the cytosol. Argininosuccinate synthase, encoded by EC042_3463.
- L-arginino-succinate ⇌ fumarate + L-arginine in the cytosol. Argininosuccinate lyase, encoded by EC042_4335.

parathion degradation
- parathion + H2O → 2 H+ + diethylthiophosphate + 4-nitrophenol in the cytosol. Putative phosphotriesterase-related protein, encoded by EC042_2234.

L-asparagine biosynthesis II
- ATP + L-aspartate + ammonium → diphosphate + AMP + L-asparagine + H+ in the cytosol. Aspartate--ammonia ligase, encoded by (EC042_0702) or (EC042_4131).

L-asparagine biosynthesis I
- ATP + L-aspartate + L-glutamine + H2O → AMP + diphosphate + L-asparagine + L-glutamate + H+ in the cytosol. Asparagine synthetase B (glutamine-hydrolyzing), encoded by EC042_0702.

L-glutamate degradation II
- L-aspartate + 2-oxoglutarate ⇌ oxaloacetate + L-glutamate in the cytosol. Aspartate aminotransferase, encoded by EC042_1019.
- L-aspartate ⇌ fumarate + ammonium in the cytosol. Aspartate ammonia-lyase, encoded by EC042_4615.

L-aspartate degradation I
- L-aspartate + 2-oxoglutarate ⇌ oxaloacetate + L-glutamate in the cytosol. Aspartate aminotransferase, encoded by EC042_1019.

L-asparagine degradation III (mammalian)
- L-asparagine + H2O → L-aspartate + ammonium in the cytosol. L-asparaginase I, encoded by (EC042_1933) or (EC042_3164) or (EC042_0917).
- L-aspartate + 2-oxoglutarate ⇌ oxaloacetate + L-glutamate in the cytosol. Aspartate aminotransferase, encoded by EC042_1019.

L-aspartate degradation II
- L-aspartate + 2-oxoglutarate ⇌ oxaloacetate + L-glutamate in the cytosol. Aspartate aminotransferase, encoded by EC042_1019.
- (S)-malate + NAD+ ⇌ oxaloacetate + NADH + H+ in the cytosol. NAD-dependent malic enzyme, encoded by (EC042_3521) or (EC042_1612).

L-aspartate biosynthesis
- L-aspartate + 2-oxoglutarate ⇌ oxaloacetate + L-glutamate in the cytosol. Aspartate aminotransferase, encoded by EC042_1019.

superpathway of L-aspartate and L-asparagine biosynthesis
- L-asparagine + H2O → L-aspartate + ammonium in the cytosol. L-asparaginase I, encoded by (EC042_1933) or (EC042_3164) or (EC042_0917).
- L-aspartate ⇌ fumarate + ammonium in the cytosol. Aspartate ammonia-lyase, encoded by EC042_4615.

L-asparagine degradation I
- L-asparagine + H2O → L-aspartate + ammonium in the cytosol. L-asparaginase I, encoded by (EC042_1933) or (EC042_3164) or (EC042_0917).

platensimycin biosynthesis
- NADP+ + L-aspartate 4-semialdehyde + phosphate ⇌ L-aspartyl-4-phosphate + NADPH + H+ in the cytosol. Aspartate-semialdehyde dehydrogenase, encoded by EC042_3700.
- L-aspartate + ATP → L-aspartyl-4-phosphate + ADP in the cytosol. Lysine-sensitive aspartokinase III, encoded by (EC042_0001) or (EC042_4393).

3-dehydroquinate biosynthesis II (archaea)
- NADP+ + L-aspartate 4-semialdehyde + phosphate ⇌ L-aspartyl-4-phosphate + NADPH + H+ in the cytosol. Aspartate-semialdehyde dehydrogenase, encoded by EC042_3700.
- L-aspartate + ATP → L-aspartyl-4-phosphate + ADP in the cytosol. Lysine-sensitive aspartokinase III, encoded by (EC042_0001) or (EC042_4393).

grixazone biosynthesis
- NADP+ + L-aspartate 4-semialdehyde + phosphate ⇌ L-aspartyl-4-phosphate + NADPH + H+ in the cytosol. Aspartate-semialdehyde dehydrogenase, encoded by EC042_3700.
- L-aspartate + ATP → L-aspartyl-4-phosphate + ADP in the cytosol. Lysine-sensitive aspartokinase III, encoded by (EC042_0001) or (EC042_4393).

L-homoserine biosynthesis
- NADP+ + L-aspartate 4-semialdehyde + phosphate ⇌ L-aspartyl-4-phosphate + NADPH + H+ in the cytosol. Aspartate-semialdehyde dehydrogenase, encoded by EC042_3700.
- L-aspartate + ATP → L-aspartyl-4-phosphate + ADP in the cytosol. Lysine-sensitive aspartokinase III, encoded by (EC042_0001) or (EC042_4393).

spermidine biosynthesis II
- NADP+ + L-aspartate 4-semialdehyde + phosphate ⇌ L-aspartyl-4-phosphate + NADPH + H+ in the cytosol. Aspartate-semialdehyde dehydrogenase, encoded by EC042_3700.
- L-aspartate + ATP → L-aspartyl-4-phosphate + ADP in the cytosol. Lysine-sensitive aspartokinase III, encoded by (EC042_0001) or (EC042_4393).

ectoine biosynthesis
- NADP+ + L-aspartate 4-semialdehyde + phosphate ⇌ L-aspartyl-4-phosphate + NADPH + H+ in the cytosol. Aspartate-semialdehyde dehydrogenase, encoded by EC042_3700.
- L-aspartate + ATP → L-aspartyl-4-phosphate + ADP in the cytosol. Lysine-sensitive aspartokinase III, encoded by (EC042_0001) or (EC042_4393).

L-methionine biosynthesis IV
- NADP+ + L-aspartate 4-semialdehyde + phosphate ⇌ L-aspartyl-4-phosphate + NADPH + H+ in the cytosol. Aspartate-semialdehyde dehydrogenase, encoded by EC042_3700.
- L-aspartate + ATP → L-aspartyl-4-phosphate + ADP in the cytosol. Lysine-sensitive aspartokinase III, encoded by (EC042_0001) or (EC042_4393).

norspermidine biosynthesis
- NADP+ + L-aspartate 4-semialdehyde + phosphate ⇌ L-aspartyl-4-phosphate + NADPH + H+ in the cytosol. Aspartate-semialdehyde dehydrogenase, encoded by EC042_3700.
- L-aspartate + ATP → L-aspartyl-4-phosphate + ADP in the cytosol. Lysine-sensitive aspartokinase III, encoded by (EC042_0001) or (EC042_4393).

beta-alanine biosynthesis III
- H+ + L-aspartate → β-alanine + CO2 in the cytosol. Aspartate 1-decarboxylase precursor, encoded by EC042_0130.

ATP biosynthesis
- ATP [cytosol] + H2O [cytosol] + 3 H+ [cytosol] ⇌ ADP [cytosol] + phosphate [cytosol] + 4 H+ [extracellular]. Flagellum-specific ATP synthase, encoded by (EC042_3069 and EC042_2100 and EC042_0257) or (EC042_4124) or (EC042_4126) or (EC042_4119) or (EC042_4125) or (EC042_4123) or (EC042_4122) or (EC042_4118) or (EC042_4120) or (EC042_4121).

glycine betaine biosynthesis II (Gram-positive bacteria)
- betaine aldehyde + H2O + NAD+ ⇌ 2 H+ + glycine betaine + NADH in the cytosol. Putative betaine aldehyde dehydrogenase, encoded by (EC042_1572) or (EC042_0345).

glycine betaine biosynthesis I (Gram-negative bacteria)
- choline + an oxidized unknown electron carrier ⇌ betaine aldehyde + a reduced unknown two electron carrier in the cytosol. Choline dehydrogenase, encoded by EC042_0344.
- betaine aldehyde + H2O + NAD+ ⇌ 2 H+ + glycine betaine + NADH in the cytosol. Putative betaine aldehyde dehydrogenase, encoded by (EC042_1572) or (EC042_0345).

glycine betaine biosynthesis III (plants)
- betaine aldehyde + H2O + NAD+ ⇌ 2 H+ + glycine betaine + NADH in the cytosol. Putative betaine aldehyde dehydrogenase, encoded by (EC042_1572) or (EC042_0345).

choline degradation IV
- betaine aldehyde + H2O + NAD+ ⇌ 2 H+ + glycine betaine + NADH in the cytosol. Putative betaine aldehyde dehydrogenase, encoded by (EC042_1572) or (EC042_0345).

choline degradation I
- choline + an oxidized unknown electron carrier ⇌ betaine aldehyde + a reduced unknown two electron carrier in the cytosol. Choline dehydrogenase, encoded by EC042_0344.
- betaine aldehyde + H2O + NAD+ ⇌ 2 H+ + glycine betaine + NADH in the cytosol. Putative betaine aldehyde dehydrogenase, encoded by (EC042_1572) or (EC042_0345).

beta-D-glucuronide and D-glucuronate degradation
- a β-D-glucuronoside + H2O → D-glucopyranuronate + an alcohol in the cytosol. Beta-glucuronidase, encoded by EC042_1785.
- aldehydo-D-glucuronate ⇌ D-fructuronate in the cytosol. Uronate isomerase, encoded by EC042_3386.